C5-Branched dibasic acid metabolism in Salinispora tropica (strain ATCC BAA-916 / DSM 44818 / CNB-440)
Subsystem of Path2Models BMID000000141604, a genome-scale metabolic model of Salinispora tropica (strain ATCC BAA-916 / DSM 44818 / CNB-440). It holds 5 reactions and 10 genes.
The model assigns no subsystems; reactions are grouped by the KEGG pathway of their KEGG reaction, so a group may be only a fragment of its pathway. Arrows are two-way because the pipeline did not curate directions.

1. R03898 (MNXR15483_i), EC 4.2.1.35
   H2O + citraconate(2-) <=> D-erythro-3-methylmalate(2-)  (intracellular)
   Genes: leuC or leuD

2. (2R,3S)-3-methylmalate:NAD+ oxidoreductase (MNXR14719_i), EC 1.1.1.85, 1.1.1.n5
   NADH(2-) + CO(2) + 2-oxobutanoate <=> D-erythro-3-methylmalate(2-) + NAD(+)  (intracellular)
   Genes: STROP_RS06240

3. (R)-2-Methylmalate hydro-lyase (MNXR7636_i), EC 4.2.1.35
   H2O + citraconate(2-) <=> D-citramalate(2-)  (intracellular)
   Genes: leuC or leuD

4. pyruvate:pyruvate acetaldehydetransferase (decarboxylating) (MNXR392_i), EC 2.2.1.6, 4.1.3.18
   H(+) + 2 pyruvate <=> CO(2) + 2-acetyllactate  (intracellular)
   Genes: STROP_RS06080 or STROP_RS06210 or ilvN or MetaCyc_GI49_1254_MONOMER or MetaCyc_GI49_1255_MONOMER

5. Itaconate:CoA ligase (ADP-forming) (MNXR3139_i), EC 6.2.1.5
   CoA + itaconate(2-) + ATP <=> itaconyl-CoA(5-) + ADP + phosphate  (intracellular)
   Genes: sucD or sucC